# Phosphatidylethanolamine Biosynthesis PE(18:0/18:1(11Z)) (SMP0082369, PW083387)

Organism: Bos taurus
Category: Metabolite Pathway / Metabolic
Propagated by homology from SMP0015206

## Summary
Phosphatidylethanolamines (PE) are a class of phospholipids that incorporate a phosphoric acid headgroup into a diacylglycerol backbone. They are the second most abundant phospholipid in eukaryotic cell membranes, and contrary to phosphatidylcholine, it is concentrated with phosphatidylserine in the cell membrane's inner leaflet. In the visualization, all enzymes that are dark green in colour are membrane-localized. The first pathway synthesizes phosphatidylethanolamine from ethanolamine via the Kennedy pathway. First, the cytosol-localized enzyme choline/ethanolamine kinase catalyzes the conversion of choline into phosphocholine. Second, choline-phosphate cytidylyltransferase, localized to the endoplasmic reticulum membrane, catalyzes the conversion of phosphocholine to CDP-choline. Last, choline/ethanolaminephosphotransferase catalyzes phosphatidylcholine biosynthesis from CDP-choline. It requires either magnesium or manganese ions as cofactors. Phosphatidylethanolamine is also synthesized from phosphatidylserine at the mitochondrial inner membrane by phosphatidylserine decarboxylase. Phosphatidylserine, itself, is synthesized using a base-exchange reaction with phosphatidylcholine. This reaction is catalyzed by phosphatidylserine synthase which is located in the endoplasmic reticulum membrane.

## Reactions
1. L-Serine + PC(18:0/18:1(11Z)) => PS(18:0/18:1(11Z)) + Choline; catalyst: Phosphatidylserine synthase 1 (PTDSS1); EC 2.7.8.-
2. Transport: PS(18:0/18:1(11Z)) [Endoplasmic Reticulum Membrane] => PS(18:0/18:1(11Z)) [Mitochondrial Inner Membrane]
3. PS(18:0/18:1(11Z)) => Carbon dioxide + PE(18:0/18:1(11Z)); catalyst: Phosphatidylserine decarboxylase proenzyme, mitochondrial (PISD)
4. Transport: PE(18:0/18:1(11Z)) [Endoplasmic Reticulum Membrane] => PE(18:0/18:1(11Z)) [Mitochondrial Inner Membrane]
5. Ethanolamine + Adenosine triphosphate => Adenosine diphosphate + Hydrogen Ion + O-Phosphoethanolamine; catalyst: Choline kinase alpha (CHKA); EC 2.7.1.82
6. Cytidine triphosphate + O-Phosphoethanolamine => CDP-Ethanolamine + Pyrophosphate; catalyst: Ethanolamine-phosphate cytidylyltransferase (PCYT2); EC 2.7.7.14
7. CDP-Ethanolamine + DG(18:0/18:1(11Z)/0:0) => Cytidine monophosphate + PE(18:0/18:1(11Z)); catalyst: Ethanolaminephosphotransferase 1 (SELENOI)

## Linked pathways
Phosphatidylcholine Biosynthesis via PC(18:0/18:1(11Z))

## Proteins
Phosphatidylserine decarboxylase proenzyme, mitochondrial (PISD, Q58DH2); Ethanolamine-phosphate cytidylyltransferase (PCYT2, Q5EA75); Choline kinase alpha (CHKA, F1MI39); Phosphatidylserine synthase 1 (PTDSS1, Q2KHY9); Ethanolaminephosphotransferase 1 (SELENOI, Q17QM4)

## Metabolites
Adenosine diphosphate; Adenosine triphosphate; CDP-Ethanolamine; Carbon dioxide; Choline; Cytidine monophosphate; Cytidine triphosphate; DG(18:0/18:1(11Z)/0:0); Ethanolamine; Hydrogen Ion; L-Serine; O-Phosphoethanolamine; PC(18:0/18:1(11Z)); PE(18:0/18:1(11Z)); PS(18:0/18:1(11Z)); Pyrophosphate

## References
PMID 19393038, PMID 16305752, PMID 6859873